Pathway: Peptidoglycan biosynthesis - Chlamydia trachomatis RC-F/69
KEGG pathway ctcf00550
Organism: Chlamydia trachomatis RC-F/69 (Prokaryotes > Bacteria > Chlamydiota > Chlamydia)
Projected from a reference pathway through KEGG orthologs, so not all of it need apply to this organism.
Class: Metabolism > Glycan biosynthesis and metabolism

Reactions
- UDP-N-acetyl-alpha-D-glucosamine => UDP-N-acetyl-3-(1-carboxyvinyl)-D-glucosamine. Phosphoenolpyruvate + UDP-N-acetyl-alpha-D-glucosamine <=> UDP-N-acetyl-3-(1-carboxyvinyl)-D-glucosamine + Orthophosphate (R00660, EC 2.5.1.7). Catalysed by UDP-N-acetylglucosamine 1-carboxyvinyltransferase: CTRC69_02420.
- UDP-N-acetyl-3-(1-carboxyvinyl)-D-glucosamine => UDP-N-acetylmuramate. UDP-N-acetylmuramate + NAD+ <=> UDP-N-acetyl-3-(1-carboxyvinyl)-D-glucosamine + NADH + H+ (R03191, EC 1.3.1.98). Catalysed by UDP-N-acetylmuramate dehydrogenase: murB (CTRC69_04455).
- UDP-N-acetylmuramoyl-L-alanine => UDP-N-acetylmuramoyl-L-alanyl-D-glutamate. ATP + UDP-N-acetylmuramoyl-L-alanine + D-Glutamate <=> ADP + Orthophosphate + UDP-N-acetylmuramoyl-L-alanyl-D-glutamate (R02783, EC 6.3.2.9). Catalysed by UDP-N-acetylmuramoylalanine--D-glutamate ligase: murD (CTRC69_04050).
- UDP-N-acetylmuramoyl-L-alanyl-gamma-D-glutamyl-L-lysine + D-Alanyl-D-alanine => UDPMurNAc(oyl-L-Ala-D-gamma-Glu-L-Lys-D-Ala-D-Ala). ATP + UDP-N-acetylmuramoyl-L-alanyl-gamma-D-glutamyl-L-lysine + D-Alanyl-D-alanine <=> ADP + Orthophosphate + UDPMurNAc(oyl-L-Ala-D-gamma-Glu-L-Lys-D-Ala-D-Ala) (R04573, EC 6.3.2.10). Catalysed by UDP-N-acetylmuramoyl-tripeptide--D-alanyl-D-alanine ligase: CTRC69_04040.
- UDPMurNAc(oyl-L-Ala-D-gamma-Glu-L-Lys-D-Ala-D-Ala) + di-trans,poly-cis-Undecaprenyl phosphate => MurAc(oyl-L-Ala-D-gamma-Glu-L-Lys-D-Ala-D-Ala)-diphospho-undecaprenol. UDPMurNAc(oyl-L-Ala-D-gamma-Glu-L-Lys-D-Ala-D-Ala) + di-trans,poly-cis-Undecaprenyl phosphate <=> UMP + MurAc(oyl-L-Ala-D-gamma-Glu-L-Lys-D-Ala-D-Ala)-diphospho-undecaprenol (R05629, EC 2.7.8.13). Catalysed by phospho-N-acetylmuramoyl-pentapeptide-transferase: mraY (CTRC69_04045).
- MurAc(oyl-L-Ala-D-gamma-Glu-L-Lys-D-Ala-D-Ala)-diphospho-undecaprenol => Undecaprenyl-diphospho-N-acetylmuramoyl-(N-acetylglucosamine)-L-alanyl-gamma-D-glutamyl-L-lysyl-D-alanyl-D-alanine. MurAc(oyl-L-Ala-D-gamma-Glu-L-Lys-D-Ala-D-Ala)-diphospho-undecaprenol + UDP-N-acetyl-alpha-D-glucosamine <=> Undecaprenyl-diphospho-N-acetylmuramoyl-(N-acetylglucosamine)-L-alanyl-gamma-D-glutamyl-L-lysyl-D-alanyl-D-alanine + UDP (R05662, EC 2.4.1.227). Catalysed by UDP-N-acetylglucosamine--N-acetylmuramyl-(pentapeptide) pyrophosphoryl-undecaprenol N-acetylglucosamine transferase: murG (CTRC69_04065).
- UDP-N-acetylmuramoyl-L-alanyl-D-glutamate => UDP-N-acetylmuramoyl-L-alanyl-gamma-D-glutamyl-meso-2,6-diaminopimelate. ATP + UDP-N-acetylmuramoyl-L-alanyl-D-glutamate + meso-2,6-Diaminoheptanedioate <=> ADP + Orthophosphate + UDP-N-acetylmuramoyl-L-alanyl-gamma-D-glutamyl-meso-2,6-diaminopimelate (R02788, EC 6.3.2.13). Catalysed by UDP-N-acetylmuramoyl-L-alanyl-D-glutamate--2,6-diaminopimelate ligase: murE (CTRC69_01405).
- UDP-N-acetylmuramoyl-L-alanyl-gamma-D-glutamyl-meso-2,6-diaminopimelate + D-Alanyl-D-alanine => UDP-N-acetylmuramoyl-L-alanyl-D-glutamyl-6-carboxy-L-lysyl-D-alanyl-D-alanine. ATP + UDP-N-acetylmuramoyl-L-alanyl-gamma-D-glutamyl-meso-2,6-diaminopimelate + D-Alanyl-D-alanine <=> ADP + Orthophosphate + UDP-N-acetylmuramoyl-L-alanyl-D-glutamyl-6-carboxy-L-lysyl-D-alanyl-D-alanine (R04617, EC 6.3.2.10). Catalysed by UDP-N-acetylmuramoyl-tripeptide--D-alanyl-D-alanine ligase: CTRC69_04040.
- UDP-N-acetylmuramoyl-L-alanyl-D-glutamyl-6-carboxy-L-lysyl-D-alanyl-D-alanine + di-trans,poly-cis-Undecaprenyl phosphate => Undecaprenyl-diphospho-N-acetylmuramoyl-L-alanyl-D-glutamyl-meso-2,6-diaminopimeloyl-D-alanyl-D-alanine. UDP-N-acetylmuramoyl-L-alanyl-D-glutamyl-6-carboxy-L-lysyl-D-alanyl-D-alanine + di-trans,poly-cis-Undecaprenyl phosphate <=> UMP + Undecaprenyl-diphospho-N-acetylmuramoyl-L-alanyl-D-glutamyl-meso-2,6-diaminopimeloyl-D-alanyl-D-alanine (R05630, EC 2.7.8.13). Catalysed by phospho-N-acetylmuramoyl-pentapeptide-transferase: mraY.
- Undecaprenyl-diphospho-N-acetylmuramoyl-L-alanyl-D-glutamyl-meso-2,6-diaminopimeloyl-D-alanyl-D-alanine => Undecaprenyl-diphospho-N-acetylmuramoyl-(N-acetylglucosamine)-L-alanyl-D-glutamyl-meso-2,6-diaminopimeloyl-D-alanyl-D-alanine. Undecaprenyl-diphospho-N-acetylmuramoyl-L-alanyl-D-glutamyl-meso-2,6-diaminopimeloyl-D-alanyl-D-alanine + UDP-N-acetyl-alpha-D-glucosamine <=> Undecaprenyl-diphospho-N-acetylmuramoyl-(N-acetylglucosamine)-L-alanyl-D-glutamyl-meso-2,6-diaminopimeloyl-D-alanyl-D-alanine + UDP (R05032, EC 2.4.1.227). Catalysed by UDP-N-acetylglucosamine--N-acetylmuramyl-(pentapeptide) pyrophosphoryl-undecaprenol N-acetylglucosamine transferase: murG.
- UDP-N-acetyl-3-(1-carboxyvinyl)-D-glucosamine => UDP-N-acetylmuramate. UDP-N-acetylmuramate + NADP+ <=> UDP-N-acetyl-3-(1-carboxyvinyl)-D-glucosamine + NADPH + H+ (R03192, EC 1.3.1.98). Catalysed by UDP-N-acetylmuramate dehydrogenase: murB.
- D-Alanine <=> D-Alanyl-D-alanine. ATP + 2 D-Alanine <=> ADP + Orthophosphate + D-Alanyl-D-alanine (R01150, EC 6.3.2.4). Catalysed by D-alanine-D-alanine ligase: CTRC69_04070.
- trans,trans-Farnesyl diphosphate => di-trans,poly-cis-Undecaprenyl diphosphate. trans,trans-Farnesyl diphosphate + 8 Isopentenyl diphosphate <=> di-trans,poly-cis-Undecaprenyl diphosphate + 8 Diphosphate (R06447, EC 2.5.1.31). Catalysed by undecaprenyl diphosphate synthase: CTRC69_02390.

Other genes on the map
- CTRC69_01410: penicillin-binding protein [K03587; EC 3.4.16.4]
- CTRC69_02925: D-alanyl-D-alanine carboxypeptidase [K07258; EC 3.4.16.4]
